Peptidoglycan biosynthesis in Paracoccus denitrificans
Subsystem of Paracoccus_seperateNitrification_completeMedia (Riemer1818/cattlelyst_models_2021), a genome-scale metabolic model of Paracoccus denitrificans. It holds 7 reactions and 6 genes.
The model file names no subsystems; reactions are grouped by the subsystem or pathway that their identifiers have in BiGG, VMH, KEGG or MetaCyc, so a group may be only a fragment of its pathway.

- ATP + L-Lysine + UDP-N-acetylmuramoyl-L-alanyl-D-glutamate ⇌ ADP + Phosphate + H+ + UDP-N-acetylmuramoyl-L-alanyl-D-glutamyl-L-lysine in the cytosol_0. UDP N acetylmuramoyl L alanyl D glutamate L lysine gamma ligase ADP forming (EC 6.3.2.7), encoded by fig|266.10.peg.1855 or fig|266.10.peg.4728.
- H2O + Bactoprenyl diphosphate → Phosphate + 2 H+ + Undecaprenylphosphate in the cytosol_0. Undecaprenyl-diphosphate phosphohydrolase (EC 3.6.1.27), encoded by fig|266.10.peg.1252.
- Undecaprenylphosphate + UDPMurAc(oyl-L-Ala-D-gamma-Glu-L-Lys-D-Ala-D-Ala) ⇌ UMP + MurAc(oyl-L-Ala-D-gamma-Glu-L-Lys-D-Ala-D-Ala)-diphospho- undecaprenol in the cytosol_0. UDPMurAcoyl L Ala D gamma Glu L Lys D Ala D Ala undecaprenyl phosphate phospho N acetylmuramoyl pentapeptide transferase (EC 2.7.8.13), encoded by fig|266.10.peg.4133.
- Undecaprenylphosphate + UDP-N-acetylmuramoyl-L-alanyl-D-glutamyl-6-carboxy-L-lysyl-D-alanyl- D-alanine ⇌ UMP + Undecaprenyl-diphospho-N-acetylmuramoyl-L-alanyl-D-glutamyl-meso-2-6-diaminopimeloyl-D-alanyl-D-alanine in the cytosol_0. UDP N acetylmuramoyl L alanyl gamma D glutamyl meso 2 6 diaminopimeloyl D alanyl D alanine undecaprenyl phosphate phospho N acetylmuramoyl pentapeptide transferase (EC 2.7.8.13), encoded by fig|266.10.peg.4133.
- UDP-N-acetylglucosamine + Undecaprenyl-diphospho-N-acetylmuramoyl-L-alanyl-D-glutamyl-meso-2-6-diaminopimeloyl-D-alanyl-D-alanine ⇌ UDP + Undecaprenyl-diphospho-N-acetylmuramoyl--N-acetylglucosamine-L-ala-D-glu-meso-2-6-diaminopimeloyl-D-ala-D-ala in the cytosol_0. UDP N acetyl D glucosamine undecaprenyl diphospho N acetylmuramoyl L alanyl gamma D glutamyl meso 2 6 diaminopimeloyl D alanyl D alanine 4 beta N acetylglucosaminlytransferase (EC 2.4.1.227), encoded by fig|266.10.peg.3653.
- UDP-N-acetylglucosamine + MurAc(oyl-L-Ala-D-gamma-Glu-L-Lys-D-Ala-D-Ala)-diphospho- undecaprenol ⇌ UDP + Undecaprenyl-diphospho-N-acetylmuramoyl-(N-acetylglucosamine)-L-alanyl-gamma-D-glutamyl-L-lysyl-D-alanyl-D-alanine in the cytosol_0. UDP N acetyl D glucosamine N acetyl alpha D muramyloyl L Ala gamma D Glu L Lys D Ala D Ala diphosphoundecaprenol 4 beta N acetylglucosaminlytransferase (EC 2.4.1.227), encoded by fig|266.10.peg.3653.
- ATP + NH3 + Undecaprenyl-diphospho-N-acetylmuramoyl-(N-acetylglucosamine)-L-alanyl-gamma-D-glutamyl-L-lysyl-D-alanyl-D-alanine → ADP + Phosphate + H+ + Undecaprenyl-diphospho-N-acetylmuramoyl-(N-acetylglucosamine)-L-alanyl-D-isoglutaminyl-L-lysyl-D-alanyl-D-alanine in the cytosol_0. Undecaprenyl diphospho N acetylmuramoyl N acetylglucosamine L alanyl gamma D glutamyl L lysyl D alanyl D alanine ammonia ligase ADP forming (EC 6.3.5.-), encoded by fig|266.10.peg.3618.

Genes: fig|266.10.peg.3653, fig|266.10.peg.4133, fig|266.10.peg.1855, fig|266.10.peg.4728, fig|266.10.peg.3618, fig|266.10.peg.1252